One subsystem of SRR9206317.asm1 (Gibbons-Lab/2021_microbiome_course_data), a genome-scale metabolic model of an organism or community that the file does not name: 3 reactions and 3 genes.
The model file names no subsystems; reactions are grouped by the subsystem or pathway that their identifiers have in BiGG, VMH, KEGG or MetaCyc, so a group may be only a fragment of its pathway.

reaction | equation | compartment | EC | gene rule | PMID
CAt6 | Calcium [cytosol] + Sodium [extracellular space] <-> Calcium [extracellular space] + Sodium [cytosol] | several | - | k141_0_25 | -
GALt2_3 | Beta D-Galactose [extracellular space] + H+ [extracellular space] -> Beta D-Galactose [cytosol] + H+ [cytosol] | several | - | - | -
NAt6 | H+ [extracellular space] + Sodium [extracellular space] -> H+ [cytosol] + Sodium [cytosol] | several | - | k141_22_26 or k141_31_14 | -

Subsystem: Secondary transporters